# Cardiolipin Biosynthesis CL(a-13:0/i-14:0/i-18:0/i-24:0) (SMP0046131, PW047037)

Organism: Homo sapiens
Category: Disease

## Reactions and transport
1. NADH + Dihydroxyacetone phosphate + Hydrogen Ion => NAD + Glycerol 3-phosphate; catalyst: Glycerol-3-phosphate dehydrogenase [NAD(+)], cytoplasmic (GPD1)
2. Anteisotridecanoyl-CoA + Glycerol 3-phosphate => Coenzyme A + LPA(a-13:0/0:0); catalyst: Glycerol-3-phosphate acyltransferase 1, mitochondrial (GPAM)
3. LPA(a-13:0/0:0) + Isotetradecanoyl-CoA => Coenzyme A + PA(a-13:0/i-14:0); catalyst: 1-acyl-sn-glycerol-3-phosphate acyltransferase epsilon (AGPAT5)
4. Cytidine triphosphate + PA(a-13:0/i-14:0) => CDP-DG(a-13:0/i-14:0) + Pyrophosphate; catalyst: Phosphatidate cytidylyltransferase 2 (CDS2); EC 2.7.7.41
5. CDP-DG(a-13:0/i-14:0) + Glycerol 3-phosphate => Cytidine monophosphate + PGP(a-13:0/i-14:0); catalyst: CDP-diacylglycerol--glycerol-3-phosphate 3-phosphatidyltransferase, mitochondrial (PGS1); EC 2.7.8.5
6. Water + PGP(a-13:0/i-14:0) => PG(a-13:0/i-14:0) + Phosphate; catalyst: Phosphatidylglycerophosphatase and protein-tyrosine phosphatase 1 (PTPMT1)
7. CDP-DG(i-18:0/i-24:0) + PG(a-13:0/i-14:0) => CL(a-13:0/i-14:0/i-18:0/i-24:0) + Cytidine monophosphate; catalyst: Cardiolipin synthase (CRLS1)

## Linked pathways
Glycolysis via Dihydroxyacetone phosphate

## Proteins
Phosphatidate cytidylyltransferase 2 (CDS2, O95674); Cardiolipin synthase (CRLS1, Q9UJA2); CDP-diacylglycerol--glycerol-3-phosphate 3-phosphatidyltransferase, mitochondrial (PGS1, Q32NB8); Glycerol-3-phosphate acyltransferase 1, mitochondrial (GPAM, Q9HCL2); Glycerol-3-phosphate dehydrogenase [NAD(+)], cytoplasmic (GPD1, P21695); Phosphatidylglycerophosphatase and protein-tyrosine phosphatase 1 (PTPMT1, Q8WUK0); 1-acyl-sn-glycerol-3-phosphate acyltransferase epsilon (AGPAT5, Q9NUQ2)

## Metabolites
Anteisotridecanoyl-CoA; CDP-DG(a-13:0/i-14:0); CDP-DG(i-18:0/i-24:0); CL(a-13:0/i-14:0/i-18:0/i-24:0); Coenzyme A; Cytidine monophosphate; Cytidine triphosphate; Dihydroxyacetone phosphate; Glycerol 3-phosphate; Hydrogen Ion; Isotetradecanoyl-CoA; LPA(a-13:0/0:0); NAD; NADH; PA(a-13:0/i-14:0); PG(a-13:0/i-14:0); PGP(a-13:0/i-14:0); Phosphate; Pyrophosphate; Water

## Summary
Cardiolipin (CL) is an important component of the inner mitochondrial membrane where it constitutes about 20% of the total lipid composition. It is essential for the optimal function of numerous enzymes that are involved in mitochondrial energy metabolism. (Wikipedia) Cardiolipin biosynthesis occurs mainly in the mitochondria, but there also exists an alternative synthesis route for CDP-diacylglycerol that takes place in the endoplasmic reticulum. This second route may supplement this pathway. All membrane-localized enzymes are coloured dark green in the image. First, dihydroxyacetone phosphate (or glycerone phosphate) from glycolysis is used by the cytosolic enzyme glycerol-3-phosphate dehydrogenase [NAD(+)] to synthesize sn-glycerol 3-phosphate. Second, the mitochondrial outer membrane enzyme glycerol-3-phosphate acyltransferase esterifies an acyl-group to the sn-1 position of sn-glycerol 3-phosphate to form 1-acyl-sn-glycerol 3-phosphate (lysophosphatidic acid or LPA). Third, the enzyme 1-acyl-sn-glycerol-3-phosphate acyltransferase converts LPA into phosphatidic acid (PA or 1,2-diacyl-sn-glycerol 3-phosphate) by esterifying an acyl-group to the sn-2 position of the glycerol backbone. PA is then transferred to the inner mitochondrial membrane to continue cardiolipin synthesis. Fourth, magnesium-dependent phosphatidate cytidylyltransferase catalyzes the conversion of PA into CDP-diacylglycerol. Fifth, CDP-diacylglycerol--glycerol-3-phosphate 3-phosphatidyltransferase synthesizes phosphatidylglycerophosphate (PGP). Sixth, phosphatidylglycerophosphatase and protein-tyrosine phosphatase dephosphorylates PGP to form phosphatidylglycerol (PG). Last, cardiolipin synthase catalyzes the synthesis of cardiolipin by transferring a phosphatidyl group from a second CDP-diacylglycerol to PG. It requires a divalent metal cation cofactor. Newly synthesized cardiolipins undergo remodeling, a process carried out by the enzyme tafazzin. A mutated tafazzin gene disrupts this post-synthetic remodeling and causes Barth syndrome (BTHS), an X-linked human disease (PMID: 16973164). BTHS patients seem to lack acyl specificity and consequently, many potential cardiolipin species can exist (PMID: 16226238).

## References
PMID 16678169, PMID 21173190, PMID 22409430, PMID 18238778, PMID 16460752, PMID 24549054, PMID 7772607, PMID 14702039, PMID 17974005